Cardiolipin Biosynthesis CL(13:0/i-15:0/i-18:0/a-25:0) (SMP0272362)

Organism: Mus musculus
Category: Metabolite Pathway / Metabolic

Summary:
Cardiolipin (CL) is an important component of the inner mitochondrial membrane where it constitutes about 20% of the total lipid composition. It is essential for the optimal function of numerous enzymes that are involved in mitochondrial energy metabolism (Wikipedia). Cardiolipin biosynthesis occurs mainly in the mitochondria, but there also exists an alternative synthesis route for CDP-diacylglycerol that takes place in the endoplasmic reticulum. This second route may supplement this pathway. All membrane-localized enzymes are coloured dark green in the image. First, dihydroxyacetone phosphate (or glycerone phosphate) from glycolysis is used by the cytosolic enzyme glycerol-3-phosphate dehydrogenase [NAD(+)] to synthesize sn-glycerol 3-phosphate. Second, the mitochondrial outer membrane enzyme glycerol-3-phosphate acyltransferase esterifies an acyl-group to the sn-1 position of sn-glycerol 3-phosphate to form 1-acyl-sn-glycerol 3-phosphate (lysophosphatidic acid or LPA). Third, the enzyme 1-acyl-sn-glycerol-3-phosphate acyltransferase converts LPA into phosphatidic acid (PA or 1,2-diacyl-sn-glycerol 3-phosphate) by esterifying an acyl-group to the sn-2 position of the glycerol backbone. PA is then transferred to the inner mitochondrial membrane to continue cardiolipin synthesis. Fourth, magnesium-dependent phosphatidate cytidylyltransferase catalyzes the conversion of PA into CDP-diacylglycerol. Fifth, CDP-diacylglycerol--glycerol-3-phosphate 3-phosphatidyltransferase synthesizes phosphatidylglycerophosphate (PGP). Sixth, phosphatidylglycerophosphatase and protein-tyrosine phosphatase dephosphorylates PGP to form phosphatidylglycerol (PG). Last, cardiolipin synthase catalyzes the synthesis of cardiolipin by transferring a phosphatidyl group from a second CDP-diacylglycerol to PG. It requires a divalent metal cation cofactor.

References:
PMID 3027100, PMID 3755721, PMID 3015943, PMID 1721057, PMID 16682971, PMID 16141072